Model Exported from COBRA Toolbox (emilpaulitz/PCM): Cysteine and methionine metabolism
Organism: an organism or community that the file does not name
24 reactions and 15 genes.

1. ATP:L-aspartate 4-phosphotransferase (R00480), EC 2.7.2.4
   Adenosine 5-triphosphate + Aspartate → Adenosine 5-diphosphate + Aspartyl-4-phosphate  (chloroplast)
   Genes: ATYo_0_3G11090 or ATYo_0_4G27170 or ATYo_0_5G21060

2. L-Aspartate-4-semialdehyde:NADP+ oxidoreductase (phosphorylating) (R02291), EC 1.2.1.11
   NADP+ + Orthophosphate + Aspartate 4-semialdehyde ⇌ NADPH + H+, proton + Aspartyl-4-phosphate  (chloroplast)

3. L-Cysteine:2-oxoglutarate aminotransferase (R00895), EC 2.6.1.1
   alpha-Ketoglutarate, 2-Oxoglutarate + H+, proton + Cysteine ⇌ Glutamate + Mercaptopyruvate  (chloroplast)
   Genes: ATYo_0_2G21800 or ATYo_0_4G39360

4. 3-Phosphoserine:2-oxoglutarate aminotransferase (R04173), EC 2.6.1.52
   alpha-Ketoglutarate, 2-Oxoglutarate + O-Phosphoserine ⇌ Glutamate + 3-Phosphohydroxypyruvate  (chloroplast)
   Genes: ATYo_0_2G17500 or ATYo_0_4G43080

5. 3-Phospho-D-glycerate:NAD+ 2-oxidoreductase (R01513), EC 1.1.1.95
   NAD+ + 3-Phosphoglycerate ⇌ NADH + H+, proton + 3-Phosphohydroxypyruvate  (chloroplast)
   Genes: ATYo_0_1G26710 or ATYo_0_3G28640 or ATYo_0_4G41670

6. L-Homoserine:NAD+ oxidoreductase (R01773), EC 1.1.1.3
   NAD+ + Homoserine ⇌ NADH + H+, proton + Aspartate 4-semialdehyde  (chloroplast)
   Genes: ATYo_0_4G27170

7. L-homoserine:NADP+ oxidoreductase (R01775), EC 1.1.1.3
   NADP+ + Homoserine ⇌ NADPH + H+, proton + Aspartate 4-semialdehyde  (chloroplast)
   Genes: ATYo_0_4G27170

8. O-phospho-L-serine:hydrogen-sulfide 2-amino-2-carboxyethyltransferase (R07274), EC 2.5.1.47
   H+, proton + Hydrosulfide + O-Phosphoserine → Orthophosphate + Cysteine  (chloroplast)
   Genes: ATYo_0_2G42170

9. CTH synthase (CTHS_h), EC 2.5.1.48
   Cysteine + O-Phosphohomoserine → Orthophosphate + Cystathionine  (chloroplast)
   Genes: ATYo_0_3G10130

10. O-succinyl-L-homoserine succinate-lyase (adding cysteine) (R03260), EC 2.5.1.48
   Cysteine + O-Succinyl-L-homoserine ⇌ Cystathionine + Succinate  (chloroplast)
   Note: Imported from aragem model, gpr from Uniprot

11. L-serine hydro-lyase (adding homocysteine; L-cystathionine-forming) (R01290), EC 4.2.1.22
   Serine + Homocysteine ⇌ H2O, water + Cystathionine  (chloroplast)
   Note: Evidence and GPR from Uniprot or BRENDA

12. D-cysteine sulfide-lyase (deaminating; pyruvate-forming) (R01874), EC 4.4.1.15
   H2O, water + D-Cysteine → Ammonia + Pyruvate + H+, proton + Hydrosulfide  (chloroplast)
   Note: Imported from aragem model, gpr from Uniprot

13. O4-succinyl-L-homoserine:hydrogen sulfide S-(3-amino-3-carboxypropyl)transferase; (R01288), EC 2.5.1.48
   H+, proton + Hydrosulfide + O-Succinyl-L-homoserine → Homocysteine + Succinate  (chloroplast)
   Note: Imported from aragem model, gpr from Uniprot

14. 5-Methyltetrahydropteroyltri-L-glutamate:L-homocysteine S-methyltransferase (R04405), EC 2.1.1.14
   Homocysteine + 5-Methyltetrahydropteroyltri-L-glutamate → L-Methionine + Tetrahydropteroyltri-L-glutamate  (chloroplast)
   Genes: ATYo_0_5G28440

15. ATP:L-methionine S-adenosyltransferase (R00177), EC 2.5.1.6
   H2O, water + Adenosine 5-triphosphate + L-Methionine → Orthophosphate + Diphosphate, Pyrophosphate + S-Adenosylmethionine  (chloroplast)
   Note: Evidence and GPR from Uniprot or BRENDA

16. succinyl-CoA:L-homoserine O-succinyltransferase (R01777), EC 2.3.1.46
   H+, proton + Homoserine + Succinyl-CoA ⇌ CoA + O-Succinyl-L-homoserine  (chloroplast)

17. O-succinyl-L-homoserine succinate-lyase (deaminating; 2-oxobutanoate-forming) (R00999), EC 2.5.1.48
   H2O, water + O-Succinyl-L-homoserine → Ammonia + 2-Oxobutanoate + Succinate  (chloroplast)
   Note: Imported from aragem model, gpr from Uniprot

18. O3-acetyl-L-serine:hydrogen-sulfide 2-amino-2-carboxyethyltransferase; (R00897), EC 2.5.1.47
   Hydrosulfide + O-Acetyl-L-serine → Acetate + Cysteine  (chloroplast)
   Genes: ATYo_0_2G42170

19. cysteine racemase (R00903), EC 5.1.1.10
   Cysteine → D-Cysteine  (chloroplast)
   Note: Evidence and GPR from Uniprot or BRENDA

20. S-adenosyl-L-homocysteine hydrolase (R00192), EC 3.13.2.1
   H2O, water + Adenosylhomocysteine → Homocysteine + Adenosine  (chloroplast)
   Note: Evidence and GPR from Uniprot or BRENDA

21. 3-mercaptopyruvate:sulfide sulfurtransferase (R03105), EC 2.8.1.2
   Mercaptopyruvate + Thioredoxin → Pyruvate + 2 H+, proton + Hydrosulfide + Thioredoxin disulfide  (chloroplast)
   Note: Evidence and GPR from Uniprot or BRENDA

22. H-Ser kinase (HSerK_h), EC 2.7.1.39
   Adenosine 5-triphosphate + Homoserine → Adenosine 5-diphosphate + H+, proton + O-Phosphohomoserine  (chloroplast)
   Genes: ATYo_0_2G17180

23. O-acetyl-L-serine:thiosulfate 2-amino-2-carboxyethyltransferase (R03132), EC 2.5.1.144
   O-Acetyl-L-serine + Thiosulfate → Acetate + H+, proton + S-Sulfo-L-cysteine  (chloroplast)
   Genes: At3g03630
   Note: Imported from aragem model, gpr from Uniprot

24. L-serine hydro-lyase (R00590), EC 4.3.1.17
   Serine → H2O, water + Dehydroalanine  (chloroplast)
   Note: Evidence and GPR from Uniprot or BRENDA

Genes: ATYo_0_3G11090, ATYo_0_4G27170, ATYo_0_5G21060, ATYo_0_2G21800, ATYo_0_4G39360, ATYo_0_2G42170, ATYo_0_1G26710, ATYo_0_3G28640, ATYo_0_4G41670, ATYo_0_2G17500, ATYo_0_4G43080, ATYo_0_5G28440, ATYo_0_3G10130, ATYo_0_2G17180, At3g03630